# Cardiolipin Biosynthesis CL(20:2(11Z,14Z)/14:0/22:5(7Z,10Z,13Z,16Z,19Z)/20:5(5Z,8Z,11Z,14Z,17Z)) (SMP0661125)

Organism: Rattus norvegicus
Category: Metabolite Pathway / Metabolic

## Summary
Cardiolipin (CL) is an important component of the inner mitochondrial membrane where it constitutes about 20% of the total lipid composition. It is essential for the optimal function of numerous enzymes that are involved in mitochondrial energy metabolism (Wikipedia). Cardiolipin biosynthesis occurs mainly in the mitochondria, but there also exists an alternative synthesis route for CDP-diacylglycerol that takes place in the endoplasmic reticulum. This second route may supplement this pathway. All membrane-localized enzymes are coloured dark green in the image. First, dihydroxyacetone phosphate (or glycerone phosphate) from glycolysis is used by the cytosolic enzyme glycerol-3-phosphate dehydrogenase [NAD(+)] to synthesize sn-glycerol 3-phosphate. Second, the mitochondrial outer membrane enzyme glycerol-3-phosphate acyltransferase esterifies an acyl-group to the sn-1 position of sn-glycerol 3-phosphate to form 1-acyl-sn-glycerol 3-phosphate (lysophosphatidic acid or LPA). Third, the enzyme 1-acyl-sn-glycerol-3-phosphate acyltransferase converts LPA into phosphatidic acid (PA or 1,2-diacyl-sn-glycerol 3-phosphate) by esterifying an acyl-group to the sn-2 position of the glycerol backbone. PA is then transferred to the inner mitochondrial membrane to continue cardiolipin synthesis. Fourth, magnesium-dependent phosphatidate cytidylyltransferase catalyzes the conversion of PA into CDP-diacylglycerol. Fifth, CDP-diacylglycerol--glycerol-3-phosphate 3-phosphatidyltransferase synthesizes phosphatidylglycerophosphate (PGP). Sixth, phosphatidylglycerophosphatase and protein-tyrosine phosphatase dephosphorylates PGP to form phosphatidylglycerol (PG). Last, cardiolipin synthase catalyzes the synthesis of cardiolipin by transferring a phosphatidyl group from a second CDP-diacylglycerol to PG. It requires a divalent metal cation cofactor.

## References
PMID 15057822, PMID 22673903, PMID 15489334, PMID 15632090